Vitamin B6 metabolism - Helicobacter pylori J99
KEGG pathway hpj00750
Organism: Helicobacter pylori J99 (Prokaryotes > Bacteria > Campylobacterota > Helicobacter)
The steps and any description are KEGG's general ones. This genome's genes are matched to them by orthology.
Class: Metabolism > Metabolism of cofactors and vitamins

Reactions
O-Phospho-4-hydroxy-L-threonine => 2-Amino-3-oxo-4-phosphonooxybutyrate. O-Phospho-4-hydroxy-L-threonine + NAD+ <=> 2-Amino-3-oxo-4-phosphonooxybutyrate + NADH + H+ (R05681, EC 1.1.1.262). Catalysed by 4-hydroxythreonine-4-phosphate dehydrogenase: pdxA (jhp_1490).
2-Amino-3-oxo-4-phosphonooxybutyrate => 3-Amino-2-oxopropyl phosphate. 2-Amino-3-oxo-4-phosphonooxybutyrate <=> 3-Amino-2-oxopropyl phosphate + CO2 (R07406, EC 1.1.1.262). Catalysed by 4-hydroxythreonine-4-phosphate dehydrogenase: pdxA.
3-Amino-2-oxopropyl phosphate => Pyridoxine phosphate. 3-Amino-2-oxopropyl phosphate + 1-Deoxy-D-xylulose 5-phosphate <=> Pyridoxine phosphate + Orthophosphate + 2 H2O (R05838, EC 2.6.99.2). Catalysed by pyridoxine 5-phosphate synthase: pdxJ (jhp_1489).
O-Phospho-4-hydroxy-L-threonine => 4-Hydroxy-L-threonine. O-Phospho-4-hydroxy-L-threonine + H2O <=> 4-Hydroxy-L-threonine + Orthophosphate (R05086, EC 4.2.3.1). Catalysed by threonine synthase: thrC (jhp_0090).
